# Purine metabolism - Erythrobacter sp. SDW2
KEGG pathway erys00230
Organism: Erythrobacter sp. SDW2 (Prokaryotes > Bacteria > Alphaproteobacteria > Erythrobacter)
Derived from the reference map by orthology, which does not show that the pathway is active here.
Only part of this genome's gene assignments is listed here.
Class: Metabolism > Nucleotide metabolism

Guanine ribonucleotide biosynthesis, IMP => GDP,GTP (module M00050, complete in this genome)
Step 1: IMP => Xanthosine 5'-phosphate. IMP + NAD+ + H2O <=> Xanthosine 5'-phosphate + NADH + H+ (R01130, EC 1.1.1.205). Catalysed by IMP dehydrogenase: guaB (LY632_07710).
Step 2: Xanthosine 5'-phosphate => GMP. ATP + Xanthosine 5'-phosphate + Ammonia <=> AMP + Diphosphate + GMP (R01230, EC 6.3.5.2). Catalysed by GMP synthase (glutamine-hydrolysing): guaA (LY632_03920). Alternatively: ATP + Xanthosine 5'-phosphate + L-Glutamine + H2O <=> AMP + Diphosphate + GMP + L-Glutamate (R01231, EC 6.3.5.2). Catalysed by GMP synthase (glutamine-hydrolysing): guaA.
Step 3: GMP <=> GDP. ATP + GMP <=> ADP + GDP (R00332, EC 2.7.4.8). Catalysed by guanylate kinase: gmk (LY632_05030).
Step 4: GDP <=> GTP. ATP + GDP <=> ADP + GTP (R00330, EC 2.7.4.6). Catalysed by nucleoside-diphosphate kinase: ndk (LY632_05925).

Adenine ribonucleotide biosynthesis, IMP => ADP,ATP (module M00049, complete in this genome)
Step 1: IMP => N6-(1,2-Dicarboxyethyl)-AMP. Reaction R01135.
Step 2: N6-(1,2-Dicarboxyethyl)-AMP => AMP. N6-(1,2-Dicarboxyethyl)-AMP <=> Fumarate + AMP (R01083, EC 4.3.2.2). Catalysed by adenylosuccinate lyase: purB (LY632_07225).
Step 3: AMP <=> ADP. ATP + AMP <=> 2 ADP (R00127, EC 2.7.4.3). Catalysed by adenylate kinase: LY632_06725.
Step 4: ADP <=> ATP. ATP + NDP <=> ADP + Nucleoside triphosphate (R00331, EC 2.7.4.6). Catalysed by nucleoside-diphosphate kinase: ndk.

De novo purine biosynthesis, PRPP + glutamine => IMP (module M00048, partly present)
Step 1: 5-Phospho-alpha-D-ribose 1-diphosphate + L-Glutamine => 5-Phosphoribosylamine. 5-Phosphoribosylamine + Diphosphate + L-Glutamate <=> L-Glutamine + 5-Phospho-alpha-D-ribose 1-diphosphate + H2O (R01072, EC 2.4.2.14). Catalysed by amidophosphoribosyltransferase: purF (LY632_07785).
Step 2: 5-Phosphoribosylamine => 5'-Phosphoribosylglycinamide. ATP + 5-Phosphoribosylamine + Glycine <=> ADP + Orthophosphate + 5'-Phosphoribosylglycinamide (R04144, EC 6.3.4.13). Catalysed by phosphoribosylamine---glycine ligase: purD (LY632_02330).
Step 3: 5'-Phosphoribosylglycinamide => 5'-Phosphoribosyl-N-formylglycinamide. 10-Formyltetrahydrofolate + 5'-Phosphoribosylglycinamide <=> Tetrahydrofolate + 5'-Phosphoribosyl-N-formylglycinamide (R04325, EC 2.1.2.2). Catalysed by phosphoribosylglycinamide formyltransferase 1: purN (LY632_05930).
Step 4: 5'-Phosphoribosyl-N-formylglycinamide => 2-(Formamido)-N1-(5'-phosphoribosyl)acetamidine. ATP + 5'-Phosphoribosyl-N-formylglycinamide + L-Glutamine + H2O <=> ADP + Orthophosphate + 2-(Formamido)-N1-(5'-phosphoribosyl)acetamidine + L-Glutamate (R04463, EC 6.3.5.3). Catalysed by phosphoribosylformylglycinamidine synthase subunit PurS: purS (LY632_11775); phosphoribosylformylglycinamidine synthase subunit PurQ / glutaminase: purQ (LY632_11780); phosphoribosylformylglycinamidine synthase subunit PurL: purL (LY632_09215).
Step 5: 2-(Formamido)-N1-(5'-phosphoribosyl)acetamidine => Aminoimidazole ribotide. ATP + 2-(Formamido)-N1-(5'-phosphoribosyl)acetamidine <=> ADP + Orthophosphate + Aminoimidazole ribotide (R04208, EC 6.3.3.1). Catalysed by phosphoribosylformylglycinamidine cyclo-ligase: purM (LY632_05935).
Step 6: Aminoimidazole ribotide => 5-Carboxyamino-1-(5-phospho-D-ribosyl)imidazole. Reaction R07404.
Step 7: 5-Carboxyamino-1-(5-phospho-D-ribosyl)imidazole <=> 1-(5-Phospho-D-ribosyl)-5-amino-4-imidazolecarboxylate. Reaction R07405.
Step 8: 1-(5-Phospho-D-ribosyl)-5-amino-4-imidazolecarboxylate <=> 1-(5'-Phosphoribosyl)-5-amino-4-(N-succinocarboxamide)-imidazole. Reaction R04591.
Step 9: 1-(5'-Phosphoribosyl)-5-amino-4-(N-succinocarboxamide)-imidazole <=> 1-(5'-Phosphoribosyl)-5-amino-4-imidazolecarboxamide. 1-(5'-Phosphoribosyl)-5-amino-4-(N-succinocarboxamide)-imidazole <=> Fumarate + 1-(5'-Phosphoribosyl)-5-amino-4-imidazolecarboxamide (R04559, EC 4.3.2.2). Catalysed by adenylosuccinate lyase: purB.
Step 10: 1-(5'-Phosphoribosyl)-5-amino-4-imidazolecarboxamide => 1-(5'-Phosphoribosyl)-5-formamido-4-imidazolecarboxamide. 10-Formyltetrahydrofolate + 1-(5'-Phosphoribosyl)-5-amino-4-imidazolecarboxamide <=> Tetrahydrofolate + 1-(5'-Phosphoribosyl)-5-formamido-4-imidazolecarboxamide (R04560, EC 2.1.2.3). Catalysed by phosphoribosylaminoimidazolecarboxamide formyltransferase / IMP cyclohydrolase: purH (LY632_02165).
Step 11: 1-(5'-Phosphoribosyl)-5-formamido-4-imidazolecarboxamide <=> IMP. IMP + H2O <=> 1-(5'-Phosphoribosyl)-5-formamido-4-imidazolecarboxamide (R01127, EC 3.5.4.10). Catalysed by phosphoribosylaminoimidazolecarboxamide formyltransferase / IMP cyclohydrolase: purH.

Adenine ribonucleotide degradation, AMP => Urate (module M00958, partly present)
Step 1: AMP => IMP. Reaction R00181.
Step 2: IMP => Inosine. IMP + H2O <=> Inosine + Orthophosphate (R01126, EC 3.1.3.5). Catalysed by 5'/3'-nucleotidase: surE (LY632_13240).
Step 3: From the substrate of step 1: AMP => Adenosine. AMP + H2O <=> Adenosine + Orthophosphate (R00183, EC 3.1.3.5). Catalysed by 5'/3'-nucleotidase: surE.
Step 4: Adenosine => Inosine. Adenosine + H2O <=> Inosine + Ammonia (R01560, EC 3.5.4.4). Catalysed by purine-nucleoside/S-methyl-5'-thioadenosine phosphorylase / adenosine deaminase: pgeF (LY632_03230).
Step 5: Inosine <=> Hypoxanthine. Inosine + Orthophosphate <=> Hypoxanthine + alpha-D-Ribose 1-phosphate (R01863, EC 2.4.2.1). Catalysed by purine-nucleoside/S-methyl-5'-thioadenosine phosphorylase / adenosine deaminase: pgeF.
Step 6: Hypoxanthine => Xanthine. Reaction R01768 or R01769.
Step 7: Xanthine => Urate. Reaction R02103 or R02107.

Guanine ribonucleotide degradation, GMP => Urate (module M00959, partly present)
Step 1: GMP => Guanosine. GMP + H2O <=> Guanosine + Orthophosphate (R01227, EC 3.1.3.5). Catalysed by 5'/3'-nucleotidase: surE.
Step 2: Guanosine <=> Guanine. Guanosine + Orthophosphate <=> Guanine + alpha-D-Ribose 1-phosphate (R02147, EC 2.4.2.1). Catalysed by purine-nucleoside/S-methyl-5'-thioadenosine phosphorylase / adenosine deaminase: pgeF.
Step 3: Guanine => Xanthine. Reaction R01676.
Step 4: Xanthine => Urate. Reaction R02103 or R02107.

Further reactions
- dAMP <=> dADP. ATP + dAMP <=> ADP + dADP (R01547, EC 2.7.4.3). Catalysed by adenylate kinase: LY632_06725.
- dADP <=> dATP. ATP + dADP <=> ADP + dATP (R01137, EC 2.7.4.6). Catalysed by nucleoside-diphosphate kinase: ndk.
- dAMP <=> Deoxyadenosine. dAMP + H2O <=> Deoxyadenosine + Orthophosphate (R02088, EC 3.1.3.5). Catalysed by 5'/3'-nucleotidase: surE.
- Adenosine <=> Adenine. Adenosine + Orthophosphate <=> Adenine + alpha-D-Ribose 1-phosphate (R01561, EC 2.4.2.1). Catalysed by purine-nucleoside/S-methyl-5'-thioadenosine phosphorylase / adenosine deaminase: pgeF.
- Xanthosine 5'-phosphate => Xanthosine. Xanthosine 5'-phosphate + H2O <=> Xanthosine + Orthophosphate (R02719, EC 3.1.3.5). Catalysed by 5'/3'-nucleotidase: surE.
- ATP => AMP. ATP + H2O <=> AMP + Diphosphate (R00087, EC 3.6.1.9). Catalysed by nucleoside triphosphate diphosphatase: mazG (LY632_08530).
- dGDP <=> dGTP. ATP + dGDP <=> ADP + dGTP (R01857, EC 2.7.4.6). Catalysed by nucleoside-diphosphate kinase: ndk.
- dGTP => dGMP. dGTP + H2O <=> dGMP + Diphosphate (R01855, EC 3.6.1.-). Catalysed by XTP/dITP diphosphohydrolase: rdgB (LY632_08740).
- dGMP <=> Deoxyguanosine. dGMP + H2O <=> Deoxyguanosine + Orthophosphate (R01968, EC 3.1.3.5). Catalysed by 5'/3'-nucleotidase: surE.
- dGMP <=> dGDP. ATP + dGMP <=> ADP + dGDP (R02090, EC 2.7.4.8). Catalysed by guanylate kinase: gmk.
- N6-Succino-2-amino-2'-deoxyadenylate => dZMP. N6-Succino-2-amino-2'-deoxyadenylate <=> dZMP + Fumarate (R12851, EC 4.3.2.2). Catalysed by adenylosuccinate lyase: purB.
- dZMP => dZDP. dZMP + ATP <=> dZDP + ADP (R12852, EC 2.7.4.8). Catalysed by guanylate kinase: gmk.
- dZDP => dZTP. dZDP + ATP <=> dZTP + ADP (R12853, EC 2.7.4.6). Catalysed by nucleoside-diphosphate kinase: ndk.
- GTP => GMP. GTP + H2O <=> GMP + Diphosphate (R00426, EC 3.6.1.9). Catalysed by nucleoside triphosphate diphosphatase: mazG.
- GTP => Guanosine 3'-diphosphate 5'-triphosphate. ATP + GTP <=> AMP + Guanosine 3'-diphosphate 5'-triphosphate (R00429, EC 2.7.6.5). Catalysed by GTP diphosphokinase / guanosine-3',5'-bis(diphosphate) 3'-diphosphatase: LY632_05205.
- Guanosine 3',5'-bis(diphosphate) <=> GDP. Guanosine 3',5'-bis(diphosphate) + H2O <=> GDP + Diphosphate (R00336, EC 3.1.7.2). Catalysed by GTP diphosphokinase / guanosine-3',5'-bis(diphosphate) 3'-diphosphatase: LY632_05205.
- IDP <=> ITP. ATP + IDP <=> ADP + ITP (R00722, EC 2.7.4.6). Catalysed by nucleoside-diphosphate kinase: ndk.
- ITP => IMP. ITP + H2O <=> IMP + Diphosphate (R00720, EC 3.6.1.66). Catalysed by XTP/dITP diphosphohydrolase: rdgB; nucleoside triphosphate diphosphatase: mazG.
- XTP => Xanthosine 5'-phosphate. XTP + H2O <=> Xanthosine 5'-phosphate + Diphosphate (R02720, EC 3.6.1.66). Catalysed by XTP/dITP diphosphohydrolase: rdgB.
- dIDP <=> dITP. ATP + dIDP <=> ADP + dITP (R03530, EC 2.7.4.6). Catalysed by nucleoside-diphosphate kinase: ndk.
- dITP => 2'-Deoxyinosine 5'-phosphate. dITP + H2O <=> 2'-Deoxyinosine 5'-phosphate + Diphosphate (R03531, EC 3.6.1.66). Catalysed by XTP/dITP diphosphohydrolase: rdgB.
- 3'-AMP => Adenosine. 3'-AMP + H2O <=> Adenosine + Orthophosphate (R01562, EC 3.1.3.6). Catalysed by 5'/3'-nucleotidase: surE.
- Guanosine 3'-phosphate => Guanosine. Guanosine 3'-phosphate + H2O <=> Guanosine + Orthophosphate (R02148, EC 3.1.3.6). Catalysed by 5'/3'-nucleotidase: surE.
- Sulfate => Adenylyl sulfate. ATP + Sulfate <=> Diphosphate + Adenylyl sulfate (R00529, EC 2.7.7.4). Catalysed by bifunctional enzyme CysN/CysC: cysN (LY632_03270); sulfate adenylyltransferase subunit 2: cysD (LY632_03275).
- Adenylyl sulfate => 3'-Phosphoadenylyl sulfate. ATP + Adenylyl sulfate <=> ADP + 3'-Phosphoadenylyl sulfate (R00509, EC 2.7.1.25). Catalysed by bifunctional enzyme CysN/CysC: cysN.

Modules complete in this genome
- Adenine ribonucleotide biosynthesis, IMP => ADP,ATP (M00049)
- Guanine ribonucleotide biosynthesis, IMP => GDP,GTP (M00050)
